892 (emmaatlls/git_repository_emma): genome-scale metabolic model of an organism or community that the file does not name
File 892.xml in the GitHub repository emmaatlls/git_repository_emma.

The model has 2939 reactions, 1884 metabolites and 1625 genes. Metabolites by compartment: cytosol 1214, periplasm 343, extracellular space 327.
The model file names no subsystems; reactions are grouped by the subsystem or pathway that their identifiers have in BiGG, VMH, KEGG or MetaCyc, so a group may be only a fragment of its pathway.

Subsystems (reactions, genes):
- Reactions with no subsystem: 358, 27
- Transport, Inner Membrane: 256, 235
- Alternate Carbon Metabolism: 147, 171
- Cofactor and Prosthetic Group Biosynthesis: 126, 117
- Fatty Acid Metabolism: 124, 11
- Transport: 121, 172
- Transport, Outer Membrane Porin: 119, 6
- Nucleotide Salvage Pathway: 110, 101
- Glycerophospholipid metabolism: 107, 26
- Transport, Outer Membrane: 106, 17
- PHAs Metabolism: 88, 4
- Inorganic Ion Transport and Metabolism: 79, 87
- Membrane Lipid Metabolism: 56, 29
- Arginine and proline metabolism: 51, 67
- Cell Envelope Biosynthesis: 50, 50
- Oxidative Phosphorylation: 39, 68
- Transport, ABC system: 32, 56
- Transport, extracellular: 31, 22
- Murein Recycling: 28, 36
- Valine, leucine, and isoleucine metabolism: 25, 41
- Alternate Carbon and Nitrogen source, Amines and Polyamines Metabolism: 25, 27
- Purine and Pyrimidine Biosynthesis: 24, 33
- Methionine Metabolism: 22, 24
- Tyrosine, Tryptophan, and Phenylalanine Metabolism: 22, 37
- Alternate Carbon and Nitrogen source, Dipeptide Metabolism: 19, 4
- Cysteine Metabolism: 19, 35
- Transport, solvent extrusion: 19, 13
- Histidine metabolism: 19, 22
- Butanoate metabolism: 18, 23
- Glycolysis / Gluconeogenesis: 18, 29
- Threonine and Lysine Metabolism: 17, 32
- Amino Acid Metabolism: 16, 9
- Murein Biosynthesis: 16, 16
- Glycine and Serine Metabolism: 15, 28
- Cofactor and Prosthetic Group Metabolism: 15, 18
- Folate Metabolism: 15, 24
- Carbohydrates and related molecules: 15, 10
- Iron uptake and metabolism: 15, 9
- Pyruvate metabolism: 14, 15
- Pentose phosphate pathway: 14, 18
- Lysine metabolism: 13, 11
- Exchange and demand reactions: 13, 0
- Citric Acid Cycle: 13, 23
- Nitrogen metabolism: 13, 13
- ATP-driven transport: 12, 19
- Lipids: 11, 9
- Valine, leucine and isoleucine degradation: 11, 22
- Amino acids and related molecules: 11, 10
- Xenobiotic tolerance: 11, 7
- Lipopolysaccharide Biosynthesis / Recycling: 11, 10
- 4 hydroxyphenylacetate catabolism: 9, 9
- Alanine and Aspartate Metabolism: 9, 22
- Aromatic Compound degradation: 9, 5
- Aromatic Compounds Degradation, B Ketoadipate pathway: 8, 9
- Glycine, serine and threonine metabolism: 8, 11
- Fatty Acid Degradation: 8, 8
- Phosphate and sulfur: 8, 2
- Alternate Carbon and Nitrogen source, D Amino acids Metabolism: 7, 2
- Lipid Metabolism: 7, 3
- Alternate Carbon, Levulinate Metabolism: 7, 1
- Carbohydrate Metabolism: 7, 7
- Phenylalanine, tyrosine and tryptophan biosynthesis: 7, 6
- Glyoxylate and dicarboxylate metabolism: 7, 15
- Fatty acid activation: 7, 3
- Glutamate metabolism: 7, 9
- Anaplerotic Reactions: 7, 8
- Central Metabolism: 6, 8
- Tyrosine metabolism: 6, 10
- Nucleotides and nucleic acids: 6, 5
- Aromatic Compounds Degradation, Nicotinic acid pathway: 6, 4
- Fructose and mannose metabolism: 6, 7
- Other Amino Acid Metabolism: 6, 9
- Methylglyoxal Metabolism: 6, 15
- Vitamins and Cofactor Biosynthesis: 6, 4
- Nucleotides: 6, 4
- Purine metabolism: 6, 5
- Redox Metabolism: 6, 8
- Sulfur metabolism: 6, 7
- Metabolite Repair: 6, 1
- Nucleotide Metabolism: 5, 6
- Tryptophan metabolism: 5, 9
- Alternate Carbon and Nitrogen source, Nucleotide Metabolism: 5, 3
- Membrane bioenergetics: 5, 5
- NAD Metabolism: 5, 6
- Starch and sucrose metabolism: 5, 2
- Alanine, aspartate and glutamate metabolism: 4, 4
- Glyoxylate Metabolism: 4, 8
- Alternate Carbon, Ascorbate and Aldarate Metabolism: 4, 2
- Alternate Carbon and Nitrogen source, Ectoine Metabolism: 4, 4
- Secondary transporters: 4, 4
- Propanoate metabolism: 4, 3
- Selenoamino acid metabolism: 4, 3
- TCA cycle: 4, 6
- Heavy Metal Tolerance: 4, 4
- Pyrimidine catabolism: 4, 3
- Aromatic Compounds Degradation, Gallic acid Metabolism: 4, 3
- Phenylalanine metabolism: 4, 5
- Alternate Carbon and Nitrogen source, Hydroxy proline metabolism: 3, 2
- Glycolysis: 3, 4
- Phosphonate and phosphinate metabolism: 3, 2
- Stickland Reaction: 3, 2
- Glycerolipid metabolism: 3, 9
- Lysine degradation: 3, 2
- Cell Envelope Biosynthesis, Cellulose Metabolism: 3, 2
- Oxidoreduction of electron transfer metabolites: 3, 3
- Folate biosynthesis: 3, 2
- Lysine biosynthesis: 3, 3
- Glutathione metabolism: 3, 8
- Fatty acid synthesis: 3, 4
- Channel-type facilitator: 3, 6
- Inositol phosphate metabolism: 3, 3
- Pentose and glucuronate interconversions: 3, 2
- Benzoate degradation: 2, 3
- Aromatic Acid Breakdown: 2, 2
- Vitamins & Cofactor Biosynthesis: 2, 1
- Transport of unknown mechanism: 2, 0
- beta-Alanine metabolism: 2, 6
- Nicotinate and nicotinamide metabolism: 2, 2
- Pyrimidine metabolism: 2, 3
- ROS Detoxification: 2, 4
- Energy Metabolism: 2, 1
- Fatty acid biosynthesis: 2, 0
- Riboflavin metabolism: 2, 2
- PEP-dependent transporter: 2, 2
- Galactose metabolism: 2, 2
- Membrane Metabolism: 2, 1
- Photorespiration/Glyoxylate Degredation: 2, 3
- Polyprenyl Metabolism: 2, 2
- Terpenoid backbone biosynthesis: 2, 1
- Cell Wall/Membrane/Envelope Metabolism: 2, 2
- Mannitol Metabolism: 2, 1
- Biomass and maintenance functions: 2, 1
- Vitamin B6 metabolism: 2, 2
- Aminosugar metabolism: 2, 2
- Urea cycle and metabolism of amino groups: 1, 3
- Cofactor and Prosthetic Group Biosynthesis, Thiamine Metabolism: 1, 0
- Amino acid metabolism: Valine, Leucine and Isoleucine biosynthesis: 1, 2
- Energy Production and Conversion: 1, 1
- Alternate Carbon, Butanediol Metabolism: 1, 3
- Pyruvate Met: 1, 1
- Coenzymes and prosthetic groups: 1, 1
- Purine metabolism (De novo): 1, 2
- IMP Biosynthesis: 1, 0
- 1 2 Propanediol Catabolism: 1, 2
- Ubiquinone Biosynthesis: 1, 1
- Cofactor and Prosthetic Group Biosynthesis, Pantothenate and CoA Biosynthesis: 1, 1
- arsenate detoxification II: 1, 1
- Carbon metabolism: 1, 3
- Sulfite metabolism: 1, 2
- Inositol Metabolism: 1, 2
- Methane metabolism: 1, 12
- One carbon pool by folate: 1, 1
- Vitamin B12 and protoheme metabolism: 1, 1
- Calvin cycle/Pentose phosphate pathway: 1, 1
- Phenylacetyl-CoA pathway: 1, 1
- Aromatic Compounds Degradation, Toluene Pathway: 1, 0
- Citrate cycle (TCA cycle): 1, 1
- Inorganic polyphosphates metabolism: 1, 1
- Fatty acid elongation: 1, 5
- Cysteine and methionine metabolism: 1, 1
- Nitrite metabolism: 1, 1
- Respiratory chain: 1, 2
- Other: 1, 0
- NO3 transport: 1, 2
- D-Arginine and D-ornithine metabolism: 1, 1
- ORN transport: 1, 1
- Porphyrin and chlorophyll metabolism: 1, 1
- Aromatic Compounds Degradation, Phenylacetyl CoA Catabolom: 1, 1
- Glyoxylate Biosynthesis: 1, 0
- Aromatic Compounds Degradation, Homogentisate pathway: 1, 2
- Pantothenate and CoA biosynthesis: 1, 0
- Translation: 1, 2
- Pyridoxine Metabolism: 1, 1
- Raffinose Metabolism: 1, 0
- Thiamine metabolism: 1, 2
- UREA CYCLE: 1, 6
- Xylan Metabolism: 1, 1

Biomass reaction Biomass reaction: 0.000223 10-Formyltetrahydrofolate [cytosol] + 0.513689 L-Alanine [cytosol] + 0.000223 S-Adenosyl-L-methionine [cytosol] + 0.295792 L-Arginine [cytosol] + 0.241055 L-Asparagine [cytosol] + 0.241055 L-Aspartate [cytosol] + 54.1248 ATP [cytosol] + 0.005205 Calcium [cytosol] + 0.005205 Chloride [cytosol] + 0.000576 Coenzyme A [cytosol] + 0.0001 Co2+ [cytosol] + 0.133508 CTP [cytosol] + 0.000709 Copper [cytosol] + 0.09158 L-Cysteine [cytosol] + 0.026166 DATP [cytosol] + 0.027017 DCTP [cytosol] + 0.027017 DGTP [cytosol] + 0.026166 DTTP [cytosol] + 0.000223 Flavin adenine dinucleotide oxidized [cytosol] + 0.006715 Fe2+ [cytosol] + 0.007808 Iron (Fe3+) [cytosol] + 0.26316 L-Glutamine [cytosol] + 0.26316 L-Glutamate [cytosol] + 0.612638 Glycine [cytosol] + 0.215096 GTP [cytosol] + 48.6015 H2O [cytosol] + 0.094738 L-Histidine [cytosol] + 0.290529 L-Isoleucine [cytosol] + 0.195193 Potassium [cytosol] + 0.019456 KDO(2)-lipid IV(A) [periplasm] + 0.450531 L-Leucine [cytosol] + 0.343161 L-Lysine [cytosol] + 0.153686 L-Methionine [cytosol] + 0.008675 Magnesium [cytosol] + 0.000223 5,10-Methylenetetrahydrofolate [cytosol] + 0.000691 Manganese [cytosol] + 0.0001 Menaquinol 8 [cytosol] + 0.013894 Two disacharide linked murein units, pentapeptide crosslinked tetrapeptide (A2pm->D-ala) (middle of chain) [periplasm] + 0.001831 Nicotinamide adenine dinucleotide [cytosol] + 0.000447 Nicotinamide adenine dinucleotide phosphate [cytosol] + 0.017868 Phosphatidylethanolamine (dihexadecanoyl, n-C16:0) [cytosol] + 0.045946 Phosphatidylethanolamine (dihexadecanoyl, n-C16:0) [periplasm] + 0.054154 Phosphatidylethanolamine (dihexadec-9enoyl, n-C16:1) [cytosol] + 0.02106 Phosphatidylethanolamine (dihexadec-9enoyl, n-C16:1) [periplasm] + 0.185265 L-Phenylalanine [cytosol] + 0.000223 Protoheme [cytosol] + 0.221055 L-Proline [cytosol] + 0.000223 Pyridoxal 5'-phosphate [cytosol] + 0.000223 Riboflavin C17H20N4O6 [cytosol] + 0.215792 L-Serine [cytosol] + 0.000223 Siroheme [cytosol] + 0.004338 Sulfate [cytosol] + 0.000223 5,6,7,8-Tetrahydrofolate [cytosol] + 0.000223 Thiamine diphosphate [cytosol] + 0.253687 L-Threonine [cytosol] + 0.056843 L-Tryptophan [cytosol] + 0.137896 L-Tyrosine [cytosol] + 0.144104 UTP [cytosol] + 0.423162 L-Valine [cytosol] + 0.000341 Zinc [cytosol] => 53.95 ADP [cytosol] + 53.95 H+ [cytosol] + 53.9457 Phosphate [cytosol] + 0.773903 Diphosphate [cytosol]